Cardiolipin Biosynthesis CL(8:0/14:0/i-15:0/i-19:0) (SMP0309144)

Organism: Mus musculus
Category: Metabolite Pathway / Metabolic

Description
Cardiolipin (CL) is an important component of the inner mitochondrial membrane where it constitutes about 20% of the total lipid composition. It is essential for the optimal function of numerous enzymes that are involved in mitochondrial energy metabolism (Wikipedia). Cardiolipin biosynthesis occurs mainly in the mitochondria, but there also exists an alternative synthesis route for CDP-diacylglycerol that takes place in the endoplasmic reticulum. This second route may supplement this pathway. All membrane-localized enzymes are coloured dark green in the image. First, dihydroxyacetone phosphate (or glycerone phosphate) from glycolysis is used by the cytosolic enzyme glycerol-3-phosphate dehydrogenase [NAD(+)] to synthesize sn-glycerol 3-phosphate. Second, the mitochondrial outer membrane enzyme glycerol-3-phosphate acyltransferase esterifies an acyl-group to the sn-1 position of sn-glycerol 3-phosphate to form 1-acyl-sn-glycerol 3-phosphate (lysophosphatidic acid or LPA). Third, the enzyme 1-acyl-sn-glycerol-3-phosphate acyltransferase converts LPA into phosphatidic acid (PA or 1,2-diacyl-sn-glycerol 3-phosphate) by esterifying an acyl-group to the sn-2 position of the glycerol backbone. PA is then transferred to the inner mitochondrial membrane to continue cardiolipin synthesis. Fourth, magnesium-dependent phosphatidate cytidylyltransferase catalyzes the conversion of PA into CDP-diacylglycerol. Fifth, CDP-diacylglycerol--glycerol-3-phosphate 3-phosphatidyltransferase synthesizes phosphatidylglycerophosphate (PGP). Sixth, phosphatidylglycerophosphatase and protein-tyrosine phosphatase dephosphorylates PGP to form phosphatidylglycerol (PG). Last, cardiolipin synthase catalyzes the synthesis of cardiolipin by transferring a phosphatidyl group from a second CDP-diacylglycerol to PG. It requires a divalent metal cation cofactor.

References
PMID 3027100, PMID 3755721, PMID 3015943, PMID 1721057, PMID 16682971, PMID 16141072